Path2Models BMID000000142381: D-Glutamine and D-glutamate metabolism
Organism: Rhizobium tropici CIAT 899
7 reactions and 17 genes.
The model assigns no subsystems; reactions are grouped by the KEGG pathway of their KEGG reaction, so a group may be only a fragment of its pathway. Arrows are two-way because the pipeline did not curate directions.

- H2O + L-glutamine zwitterion <=> NH4(+) + L-glutamate in the intracellular. L-Glutamine amidohydrolase (EC 1.4.1.13, 1.4.7.1, 3.5.1.2, 3.5.1.38, 4.3.3.6, 6.3.5.4, 6.3.5.5), encoded by RTCIAT899_CH09870 or RTCIAT899_CH03000 or RTCIAT899_CH03535 or RTCIAT899_CH05595 or RTCIAT899_CH08920 or RTCIAT899_CH11555 or RTCIAT899_PC09295.
- H2O + NAD(+) + L-glutamate <=> H(+) + NADH(2-) + NH4(+) + 2-oxoglutarate in the intracellular. L-glutamate:NAD+ oxidoreductase (deaminating) (EC 1.4.1.2, 1.4.1.3, 1.4.1.4), encoded by RTCIAT899_CH18660 or RTCIAT899_PB01940 or RTCIAT899_CH12570 or RTCIAT899_CH13735 or RTCIAT899_CH15150 or RTCIAT899_CH15155 or RTCIAT899_PC04445.
- H2O + NADP(+) + L-glutamate <=> H(+) + NH4(+) + 2-oxoglutarate + NADPH in the intracellular. L-Glutamate:NADP+ oxidoreductase (deaminating) (EC 1.4.1.13, 1.4.1.2, 1.4.1.3, 1.4.1.4), encoded by RTCIAT899_PB01940 or RTCIAT899_CH12570 or RTCIAT899_CH13735 or RTCIAT899_CH15150 or RTCIAT899_CH15155 or RTCIAT899_CH18660 or RTCIAT899_PC04445.
- NH4(+) + D-glutamate <=> D-glutamine + H2O in the intracellular. D-Glutamine amidohydrolase (EC 3.5.1.2, 3.5.1.35, 3.5.1.38), encoded by RTCIAT899_CH09870.
- L-glutamate <=> D-glutamate in the intracellular. glutamate racemase (EC 5.1.1.3), encoded by RTCIAT899_CH09900.
- H(+) + ADP + phosphate + UDP-N-acetylmuramoyl-L-alanyl-D-glutamate(4-) <=> UDP-N-acetylmuramoyl-L-alaninate(3-) + ATP + D-glutamate in the intracellular. UDP-N-acetylmuramoyl-L-alanine:D-glutamate ligase(ADP-forming) (EC 6.3.2.9), encoded by RTCIAT899_CH11370.
- H(+) + UDP-N-acetylmuramoyl-L-alaninate(3-) + ADP + phosphate <=> ATP + L-alanine zwitterion + UDP-N-acetyl-alpha-D-muramate in the intracellular. UDP-N-acetylmuramate:L-alanine ligase (ADP-forming) (EC 6.3.2.8), encoded by RTCIAT899_CH11355.

Genes: RTCIAT899_CH18660, RTCIAT899_PB01940, RTCIAT899_CH12570, RTCIAT899_CH13735, RTCIAT899_CH15150, RTCIAT899_CH15155, RTCIAT899_PC04445, RTCIAT899_CH09870, RTCIAT899_CH03000, RTCIAT899_CH03535, RTCIAT899_CH05595, RTCIAT899_CH08920, RTCIAT899_CH11555, RTCIAT899_PC09295, RTCIAT899_CH11355, RTCIAT899_CH11370, RTCIAT899_CH09900